One subsystem of tissueModel_scramble (opencobra/cobratoolbox), a genome-scale metabolic model of Homo sapiens: 10 reactions and 2 genes.

- guln + NAD+ -> 3-Dehydro-L-gulonate + H+ + NADH in the cytosol. L-gulonate 3-dehydrogenase (EC 1.1.1.45), no gene assigned.
- 3-Dehydro-L-gulonate + H+ -> CO2 + xylu-L in the cytosol. Dehydro-L-gulonate decarboxylase (EC 4.1.1.34), no gene assigned.
- H+ + NADH + xylu-L -> L Arabinitol C5H12O5 + NAD+ in the cytosol. L-arabinitol 4-dehydrogenase (EC 1.1.1.12), no gene assigned.
- H+ + NADPH + xylu-L -> NADP+ + Xylitol C5H12O5 in the cytosol. Xylulose reductase (EC 1.1.1.10), encoded by DCXR.
- NAD+ + Xylitol C5H12O5 -> H+ + NADH + xylu-D in the cytosol. XYLTD_Dr, no gene assigned.
- ATP C10H12N5O13P3 + xylu-D -> ADP C10H12N5O10P2 + H+ + xu5p-D in the cytosol. Xylulokinase (EC 2.7.1.17), encoded by XYLB.
- D-Glucuronate + H+ + NADPH <-> guln + NADP+ in the endoplasmic reticulum. Gulonate dehydrogenase, endoplasmic reticulum (EC 1.1.1.19, 1.1.1.2), no gene assigned.
- H2O + UDP-D-glucuronate -> D-Glucuronate 1-phosphate + 2 H+ + UMP C9H11N2O9P in the cytosol. UDPglucuronate uridine-monophosphohydrolase, no gene assigned.
- D-Glucuronate 1-phosphate + H2O -> D-Glucuronate + Phosphate in the cytosol. Glucuronate 1-phosphate phosphatase, no gene assigned.
- H2O + UDP-D-glucuronate -> D-Glucuronate + H+ + UDP C9H11N2O12P2 in the cytosol. UDP-glucuronate glucuronohydrolase (EC 2.4.1.17, 3.2.1), no gene assigned.

Subsystem: Pentose and Glucuronate Interconversions